adenosylcobinamide-GDP biosynthesis from cobyrinate a,c-diamide in an organism or community that the file does not name
Subsystem of BU (cumbof/muODE), a genome-scale metabolic model of an organism or community that the file does not name. It holds 3 reactions and 2 genes.

1. adenosylcobyric acid synthase (glutamine-hydrolysing), EC 6.3.5.10
   4 H2O + 4 ATP + 4 L-Glutamine + Adenosyl cobyrinate diamide → 4 H+ + 4 ADP + 4 Phosphate + 4 L-Glutamate + Adenosylcobyric acid  (cytosol)
   Genes: CP102263_1_2727

2. adenosylcobyric acid:(R)-1-aminopropan-2-yl phosphate ligase, EC 6.3.1.10
   ATP + Adenosylcobyric acid + (R)-1-Aminopropan-2-yl phosphate → H+ + ADP + Phosphate + Adenosyl cobinamide phosphate  (cytosol)
   Genes: CP102263_1_2729

3. adenosylcobyric acid:(R)-1-aminopropan-2-ol ligase (ADP-forming), EC 6.3.1.10
   ATP + Adenosylcobyric acid + 1-Aminopropan-2-ol → H+ + ADP + Phosphate + Adenosyl cobinamide  (cytosol)
   Genes: CP102263_1_2729